AGORA2 Erysipelotrichaceae nov ERR1022333: Fatty acid synthesis
Organism: Erysipelotrichaceae nov ERR1022333
101 reactions and 15 genes.

1. 10-methyl-undecanoyl-ACPmalonyl-[acyl-carrier-protein] C-acyltransferase (decarboxylating) (3OAS10M11), EC 2.3.1.41
   10-methyl-undecanoyl-ACP + H+ + Malonyl-[acyl-carrier protein] → 12-methyl-3-oxo-tridecanoyl-ACP + acyl carrier protein + CO2  (cytosol)
   Genes: ERR1022333.contigs.RAST.CDS.114 and ERR1022333.contigs.RAST.CDS.119

2. 12-methyl-3-oxo-tridecanoyl-ACPNADP+ oxidoreductase (3OAR12M13), EC 1.1.1.100
   12-methyl-3-oxo-tridecanoyl-ACP + H+ + NADPH ⇌ 12-methyl-3-hydroxy-tridecanoyl-ACP + NADP+  (cytosol)
   Genes: ERR1022333.contigs.RAST.CDS.2370 or ERR1022333.contigs.RAST.CDS.1524 or ERR1022333.contigs.RAST.CDS.227 or ERR1022333.contigs.RAST.CDS.2217 or ERR1022333.contigs.RAST.CDS.446 or ERR1022333.contigs.RAST.CDS.2241 or ERR1022333.contigs.RAST.CDS.1789 or ERR1022333.contigs.RAST.CDS.417 or ERR1022333.contigs.RAST.CDS.587 or ERR1022333.contigs.RAST.CDS.1811 or ERR1022333.contigs.RAST.CDS.1240 or ERR1022333.contigs.RAST.CDS.115

3. 12-methyl-tridecanoyl-ACPmalonyl-[acyl-carrier-protein] C-acyltransferase (decarboxylating) (3OAS12M13), EC 2.3.1.41
   12-methyl-tridecanoyl-ACP + H+ + Malonyl-[acyl-carrier protein] → 14-methyl-3-oxo-pentadecanoyl-ACP + acyl carrier protein + CO2  (cytosol)
   Genes: ERR1022333.contigs.RAST.CDS.114 and ERR1022333.contigs.RAST.CDS.119

4. 14-methyl-3-oxo-pentadecanoyl-ACPNADP+ oxidoreductase (3OAR14M15), EC 1.1.1.100
   14-methyl-3-oxo-pentadecanoyl-ACP + H+ + NADPH ⇌ 14-methyl-3-hydroxy-pentadecanoyl-ACP + NADP+  (cytosol)
   Genes: ERR1022333.contigs.RAST.CDS.1789 or ERR1022333.contigs.RAST.CDS.446 or ERR1022333.contigs.RAST.CDS.2241 or ERR1022333.contigs.RAST.CDS.2217 or ERR1022333.contigs.RAST.CDS.227 or ERR1022333.contigs.RAST.CDS.2370 or ERR1022333.contigs.RAST.CDS.1524 or ERR1022333.contigs.RAST.CDS.115 or ERR1022333.contigs.RAST.CDS.1240 or ERR1022333.contigs.RAST.CDS.1811 or ERR1022333.contigs.RAST.CDS.587 or ERR1022333.contigs.RAST.CDS.417

5. 2-methylpropionyl-ACPmalonyl-[acyl-carrier-protein] C-acyltransferase (decarboxylating) (3OAS2M3), EC 2.3.1.41
   2-methylpropionyl-ACP,isobutyryl-ACP + H+ + Malonyl-[acyl-carrier protein] → 4-methyl-3-oxo-pentanoyl-ACP + acyl carrier protein + CO2  (cytosol)
   Genes: ERR1022333.contigs.RAST.CDS.114 and ERR1022333.contigs.RAST.CDS.119

6. 4-methyl-3-oxo-pentanoyl-ACPNADP+ oxidoreductase (3OAR4M5), EC 1.1.1.100
   4-methyl-3-oxo-pentanoyl-ACP + H+ + NADPH ⇌ 4-methyl-3-hydroxy-pentanoyl-ACP + NADP+  (cytosol)
   Genes: ERR1022333.contigs.RAST.CDS.417 or ERR1022333.contigs.RAST.CDS.587 or ERR1022333.contigs.RAST.CDS.1811 or ERR1022333.contigs.RAST.CDS.1240 or ERR1022333.contigs.RAST.CDS.115 or ERR1022333.contigs.RAST.CDS.1524 or ERR1022333.contigs.RAST.CDS.2370 or ERR1022333.contigs.RAST.CDS.227 or ERR1022333.contigs.RAST.CDS.2217 or ERR1022333.contigs.RAST.CDS.446 or ERR1022333.contigs.RAST.CDS.2241 or ERR1022333.contigs.RAST.CDS.1789

7. 3-methylbutanoyl-ACPmalonyl-[acyl-carrier-protein] C-acyltransferase (decarboxylating) (3OAS3M4), EC 2.3.1.41
   3-methylbutanoyl-ACP,isovaleryl-ACP + H+ + Malonyl-[acyl-carrier protein] → 5-methyl-3-oxo-hexanoyl-ACP + acyl carrier protein + CO2  (cytosol)
   Genes: ERR1022333.contigs.RAST.CDS.114 and ERR1022333.contigs.RAST.CDS.119

8. 5-methyl-3-oxo-hexanoyl-ACPNADP+ oxidoreductase (3OAR5M6), EC 1.1.1.100
   5-methyl-3-oxo-hexanoyl-ACP + H+ + NADPH ⇌ 5-methyl-3-hydroxy-hexanoyl-ACP + NADP+  (cytosol)
   Genes: ERR1022333.contigs.RAST.CDS.2217 or ERR1022333.contigs.RAST.CDS.446 or ERR1022333.contigs.RAST.CDS.2241 or ERR1022333.contigs.RAST.CDS.1524 or ERR1022333.contigs.RAST.CDS.2370 or ERR1022333.contigs.RAST.CDS.227 or ERR1022333.contigs.RAST.CDS.1789 or ERR1022333.contigs.RAST.CDS.587 or ERR1022333.contigs.RAST.CDS.417 or ERR1022333.contigs.RAST.CDS.115 or ERR1022333.contigs.RAST.CDS.1811 or ERR1022333.contigs.RAST.CDS.1240

9. 5-methyl-3-hydroxy-hexanoyl-ACP hydro-lyase (3HAD5M6), EC 4.2.1.59
   5-methyl-3-hydroxy-hexanoyl-ACP → 5-methyl-trans-hex-2-enoyl-ACP + H2O  (cytosol)

10. 5mthex2eACP[c][e]:nad[c]P+ oxidoreductase (A-specific) (EAR5M6), EC 1.3.1.10
   5-methyl-trans-hex-2-enoyl-ACP + H+ + NADPH → 5-methyl-hexanoyl-ACP + NADP+  (cytosol)

11. 5-methyl-hexanoyl-ACPmalonyl-[acyl-carrier-protein] C-acyltransferase (decarboxylating) (3OAS5M6), EC 2.3.1.41
   5-methyl-hexanoyl-ACP + H+ + Malonyl-[acyl-carrier protein] → 7-methyl-3-oxo-octanoyl-ACP + acyl carrier protein + CO2  (cytosol)
   Genes: ERR1022333.contigs.RAST.CDS.119 and ERR1022333.contigs.RAST.CDS.114

12. 7-methyl-3-oxo-octanoyl-ACPNADP+ oxidoreductase (3OAR7M8), EC 1.1.1.100
   7-methyl-3-oxo-octanoyl-ACP + H+ + NADPH ⇌ 7-methyl-3-hydroxy-octanoyl-ACP + NADP+  (cytosol)
   Genes: ERR1022333.contigs.RAST.CDS.1811 or ERR1022333.contigs.RAST.CDS.1240 or ERR1022333.contigs.RAST.CDS.115 or ERR1022333.contigs.RAST.CDS.417 or ERR1022333.contigs.RAST.CDS.587 or ERR1022333.contigs.RAST.CDS.1789 or ERR1022333.contigs.RAST.CDS.2370 or ERR1022333.contigs.RAST.CDS.1524 or ERR1022333.contigs.RAST.CDS.227 or ERR1022333.contigs.RAST.CDS.2217 or ERR1022333.contigs.RAST.CDS.2241 or ERR1022333.contigs.RAST.CDS.446

13. 7-methyl-3-hydroxy-octanoyl-ACP hydro-lyase (3HAD7M8), EC 4.2.1.59
   7-methyl-3-hydroxy-octanoyl-ACP → 7-methyl-trans-oct-2-enoyl-ACP + H2O  (cytosol)

14. 7mtoct2eACP[c][e]:nad[c]P+ oxidoreductase (A-specific) (EAR7M8), EC 1.3.1.10
   7-methyl-trans-oct-2-enoyl-ACP + H+ + NADPH → 7-methyl-octanoyl-ACP + NADP+  (cytosol)

15. 7-methyl-octanoyl-ACPmalonyl-[acyl-carrier-protein] C-acyltransferase (decarboxylating) (3OAS7M8), EC 2.3.1.41
   7-methyl-octanoyl-ACP + H+ + Malonyl-[acyl-carrier protein] → 9-methyl-3-oxo-decanoyl-ACP + acyl carrier protein + CO2  (cytosol)
   Genes: ERR1022333.contigs.RAST.CDS.119 and ERR1022333.contigs.RAST.CDS.114

16. 9-methyl-3-oxo-decanoyl-ACPNADP+ oxidoreductase (3OAR9M10), EC 1.1.1.100
   9-methyl-3-oxo-decanoyl-ACP + H+ + NADPH ⇌ 9-methyl-3-hydroxy-decanoyl-ACP + NADP+  (cytosol)
   Genes: ERR1022333.contigs.RAST.CDS.1524 or ERR1022333.contigs.RAST.CDS.2370 or ERR1022333.contigs.RAST.CDS.227 or ERR1022333.contigs.RAST.CDS.2217 or ERR1022333.contigs.RAST.CDS.2241 or ERR1022333.contigs.RAST.CDS.446 or ERR1022333.contigs.RAST.CDS.1789 or ERR1022333.contigs.RAST.CDS.417 or ERR1022333.contigs.RAST.CDS.587 or ERR1022333.contigs.RAST.CDS.1811 or ERR1022333.contigs.RAST.CDS.1240 or ERR1022333.contigs.RAST.CDS.115

17. 9-methyl-3-hydroxy-decanoyl-ACP hydro-lyase (3HAD9M10), EC 4.2.1.59
   9-methyl-3-hydroxy-decanoyl-ACP → 9-methyl-trans-dec-2-enoyl-ACP + H2O  (cytosol)

18. 9-methyl-trans-dec-2-enoyl-ACPNAD+ oxidoreductase (A-specific) (EAR9M10x), EC 1.3.1.9
   9-methyl-trans-dec-2-enoyl-ACP + H+ + NADH → 9-methyl-decanoyl-ACP + NAD+  (cytosol)

19. 9-methyl-decanoyl-ACPmalonyl-[acyl-carrier-protein] C-acyltransferase (decarboxylating) (3OAS9M10), EC 2.3.1.41
   9-methyl-decanoyl-ACP + H+ + Malonyl-[acyl-carrier protein] → 11-methyl-3-oxo-dodecanoyl-ACP + acyl carrier protein + CO2  (cytosol)
   Genes: ERR1022333.contigs.RAST.CDS.119 and ERR1022333.contigs.RAST.CDS.114

20. 11-methyl-3-oxo-dodecanoyl-ACPNADP+ oxidoreductase (3OAR11M12), EC 1.1.1.100
   11-methyl-3-oxo-dodecanoyl-ACP + H+ + NADPH ⇌ 11-methyl-3-hydroxy-dodecanoyl-ACP + NADP+  (cytosol)
   Genes: ERR1022333.contigs.RAST.CDS.1240 or ERR1022333.contigs.RAST.CDS.1811 or ERR1022333.contigs.RAST.CDS.115 or ERR1022333.contigs.RAST.CDS.417 or ERR1022333.contigs.RAST.CDS.587 or ERR1022333.contigs.RAST.CDS.1789 or ERR1022333.contigs.RAST.CDS.227 or ERR1022333.contigs.RAST.CDS.2370 or ERR1022333.contigs.RAST.CDS.1524 or ERR1022333.contigs.RAST.CDS.2241 or ERR1022333.contigs.RAST.CDS.446 or ERR1022333.contigs.RAST.CDS.2217

21. 11-methyl-3-hydroxy-dodecanoyl-ACP hydro-lyase (3HAD11M12), EC 4.2.1.59
   11-methyl-3-hydroxy-dodecanoyl-ACP → 11-methyl-trans-dodec-2-enoyl-ACP + H2O  (cytosol)

22. 11-methyl-trans-dodec-2-enoyl-ACPNAD+ oxidoreductase (A-specific) (EAR11M12x), EC 1.3.1.9
   11-methyl-trans-dodec-2-enoyl-ACP + H+ + NADH → 11-methyl-dodecanoyl-ACP + NAD+  (cytosol)

23. 11-methyl-dodecanoyl-ACPmalonyl-[acyl-carrier-protein] C-acyltransferase (decarboxylating) (3OAS11M12), EC 2.3.1.41
   11-methyl-dodecanoyl-ACP + H+ + Malonyl-[acyl-carrier protein] → 13-methyl-3-oxo-tetra-decanoyl-ACP + acyl carrier protein + CO2  (cytosol)
   Genes: ERR1022333.contigs.RAST.CDS.119 and ERR1022333.contigs.RAST.CDS.114

24. 13-methyl-3-oxo-tetra-decanoyl-ACPNADP+ oxidoreductase (3OAR13M14), EC 1.1.1.100
   13-methyl-3-oxo-tetra-decanoyl-ACP + H+ + NADPH ⇌ 13-methyl-3-hydroxy-tetra-decanoyl-ACP + NADP+  (cytosol)
   Genes: ERR1022333.contigs.RAST.CDS.1240 or ERR1022333.contigs.RAST.CDS.1811 or ERR1022333.contigs.RAST.CDS.115 or ERR1022333.contigs.RAST.CDS.417 or ERR1022333.contigs.RAST.CDS.587 or ERR1022333.contigs.RAST.CDS.1789 or ERR1022333.contigs.RAST.CDS.227 or ERR1022333.contigs.RAST.CDS.1524 or ERR1022333.contigs.RAST.CDS.2370 or ERR1022333.contigs.RAST.CDS.2241 or ERR1022333.contigs.RAST.CDS.446 or ERR1022333.contigs.RAST.CDS.2217

25. 13-methyl-3-hydroxy-tetra-decanoyl-ACP hydro-lyase (3HAD13M14), EC 4.2.1.59
   13-methyl-3-hydroxy-tetra-decanoyl-ACP → 13-methyl-trans-tetra-dec-2-enoyl-ACP + H2O  (cytosol)

26. 13-methyl-trans-tetra-dec-2-enoyl-ACPNAD+ oxidoreductase (A-specific) (EAR13M14x), EC 1.3.1.9
   13-methyl-trans-tetra-dec-2-enoyl-ACP + H+ + NADH → 13-methyl-tetra-decanoyl-ACP + NAD+  (cytosol)

27. 13-methyl-tetra-decanoyl-ACPmalonyl-[acyl-carrier-protein] C-acyltransferase (decarboxylating) (3OAS13M14), EC 2.3.1.41
   13-methyl-tetra-decanoyl-ACP + H+ + Malonyl-[acyl-carrier protein] → 15-methyl-3-oxo-hexa-decanoyl-ACP + acyl carrier protein + CO2  (cytosol)
   Genes: ERR1022333.contigs.RAST.CDS.114 and ERR1022333.contigs.RAST.CDS.119

28. 15-methyl-3-oxo-hexa-decanoyl-ACPNADP+ oxidoreductase (3OAR15M16), EC 1.1.1.100
   15-methyl-3-oxo-hexa-decanoyl-ACP + H+ + NADPH ⇌ 15-methyl-3-hydroxy-hexa-decanoyl-ACP + NADP+  (cytosol)
   Genes: ERR1022333.contigs.RAST.CDS.587 or ERR1022333.contigs.RAST.CDS.417 or ERR1022333.contigs.RAST.CDS.115 or ERR1022333.contigs.RAST.CDS.1811 or ERR1022333.contigs.RAST.CDS.1240 or ERR1022333.contigs.RAST.CDS.2217 or ERR1022333.contigs.RAST.CDS.2241 or ERR1022333.contigs.RAST.CDS.446 or ERR1022333.contigs.RAST.CDS.1524 or ERR1022333.contigs.RAST.CDS.2370 or ERR1022333.contigs.RAST.CDS.227 or ERR1022333.contigs.RAST.CDS.1789

29. 15-methyl-3-hydroxy-hexa-decanoyl-ACP hydro-lyase (3HAD15M16), EC 4.2.1.59
   15-methyl-3-hydroxy-hexa-decanoyl-ACP → 15-methyl-trans-hexa-dec-2-enoyl-ACP + H2O  (cytosol)

30. 15mtpalm2eACP[c][e]:nad[c]P+ oxidoreductase (A-specific) (EAR15M16), EC 1.3.1.10
   15-methyl-trans-hexa-dec-2-enoyl-ACP + H+ + NADPH → 15-methyl-hexa-decanoyl-ACP + NADP+  (cytosol)

31. 4-methyl-3-oxo-hexanoyl-ACPmalonyl-[acyl-carrier-protein] C-acyltransferase (decarboxylating) (3OAS4M3O6), EC 2.3.1.41
   2-methylbutanoyl-ACP,2-methylbutyryl-ACP + H+ + Malonyl-[acyl-carrier protein] → 4-methyl-3-oxo-hexanoyl-ACP + acyl carrier protein + CO2  (cytosol)
   Genes: ERR1022333.contigs.RAST.CDS.119 and ERR1022333.contigs.RAST.CDS.114

32. 4-methyl-3-oxo-hexanoyl-ACPNADP+ oxidoreductase (3OAR4M6), EC 1.1.1.100
   4-methyl-3-oxo-hexanoyl-ACP + H+ + NADPH ⇌ 4-methyl-3-hydroxy-hexanoyl-ACP + NADP+  (cytosol)
   Genes: ERR1022333.contigs.RAST.CDS.1524 or ERR1022333.contigs.RAST.CDS.2370 or ERR1022333.contigs.RAST.CDS.227 or ERR1022333.contigs.RAST.CDS.2217 or ERR1022333.contigs.RAST.CDS.446 or ERR1022333.contigs.RAST.CDS.2241 or ERR1022333.contigs.RAST.CDS.1789 or ERR1022333.contigs.RAST.CDS.417 or ERR1022333.contigs.RAST.CDS.587 or ERR1022333.contigs.RAST.CDS.1811 or ERR1022333.contigs.RAST.CDS.1240 or ERR1022333.contigs.RAST.CDS.115

33. 4-methyl-3-hydroxy-hexanoyl-ACP hydro-lyase (3HAD4M6), EC 4.2.1.59
   4-methyl-3-hydroxy-hexanoyl-ACP → 4-methyl-trans-hex-2-enoyl-ACP + H2O  (cytosol)

34. 4-methyl-trans-hex-2-enoyl-ACPNAD+ oxidoreductase (A-specific) (EAR4M6x), EC 1.3.1.9
   4-methyl-trans-hex-2-enoyl-ACP + H+ + NADH → 4-methyl-hexanoyl-ACP + NAD+  (cytosol)

35. 4-methyl-hexanoyl-ACPmalonyl-[acyl-carrier-protein] C-acyltransferase (decarboxylating) (3OAS4M6), EC 2.3.1.41
   4-methyl-hexanoyl-ACP + H+ + Malonyl-[acyl-carrier protein] → 6-methyl-3-oxo-octanoyl-ACP + acyl carrier protein + CO2  (cytosol)
   Genes: ERR1022333.contigs.RAST.CDS.119 and ERR1022333.contigs.RAST.CDS.114

36. 6-methyl-3-oxo-octanoyl-ACPNADP+ oxidoreductase (3OAR6M8), EC 1.1.1.100
   6-methyl-3-oxo-octanoyl-ACP + H+ + NADPH ⇌ 6-methyl-3-hydroxy-octanoyl-ACP + NADP+  (cytosol)
   Genes: ERR1022333.contigs.RAST.CDS.1789 or ERR1022333.contigs.RAST.CDS.446 or ERR1022333.contigs.RAST.CDS.2241 or ERR1022333.contigs.RAST.CDS.2217 or ERR1022333.contigs.RAST.CDS.227 or ERR1022333.contigs.RAST.CDS.1524 or ERR1022333.contigs.RAST.CDS.2370 or ERR1022333.contigs.RAST.CDS.115 or ERR1022333.contigs.RAST.CDS.1240 or ERR1022333.contigs.RAST.CDS.1811 or ERR1022333.contigs.RAST.CDS.587 or ERR1022333.contigs.RAST.CDS.417

37. 6-methyl-3-hydroxy-octanoyl-ACP hydro-lyase (3HAD6M8), EC 4.2.1.59
   6-methyl-3-hydroxy-octanoyl-ACP → 6-methyl-trans-oct-2-enoyl-ACP + H2O  (cytosol)

38. 6-methyl-trans-oct-2-enoyl-ACPNAD+ oxidoreductase (A-specific) (EAR6M8x), EC 1.3.1.9
   6-methyl-trans-oct-2-enoyl-ACP + H+ + NADH → 6-methyl-octanoyl-ACP + NAD+  (cytosol)

39. 6-methyl-octanoyl-ACPmalonyl-[acyl-carrier-protein] C-acyltransferase (decarboxylating) (3OAS6M8), EC 2.3.1.41
   6-methyl-octanoyl-ACP + H+ + Malonyl-[acyl-carrier protein] → 8-methyl-3-oxo-decanoyl-ACP + acyl carrier protein + CO2  (cytosol)
   Genes: ERR1022333.contigs.RAST.CDS.114 and ERR1022333.contigs.RAST.CDS.119

40. 8-methyl-3-oxo-decanoyl-ACPNADP+ oxidoreductase (3OAR8M10), EC 1.1.1.100
   8-methyl-3-oxo-decanoyl-ACP + H+ + NADPH ⇌ 8-methyl-3-hydroxy-decanoyl-ACP + NADP+  (cytosol)
   Genes: ERR1022333.contigs.RAST.CDS.2217 or ERR1022333.contigs.RAST.CDS.2241 or ERR1022333.contigs.RAST.CDS.446 or ERR1022333.contigs.RAST.CDS.2370 or ERR1022333.contigs.RAST.CDS.1524 or ERR1022333.contigs.RAST.CDS.227 or ERR1022333.contigs.RAST.CDS.1789 or ERR1022333.contigs.RAST.CDS.587 or ERR1022333.contigs.RAST.CDS.417 or ERR1022333.contigs.RAST.CDS.115 or ERR1022333.contigs.RAST.CDS.1811 or ERR1022333.contigs.RAST.CDS.1240

41. 8-methyl-3-hydroxy-decanoyl-ACP hydro-lyase (3HAD8M10), EC 4.2.1.59
   8-methyl-3-hydroxy-decanoyl-ACP → 8-methyl-trans-dec-2-enoyl-ACP + H2O  (cytosol)

42. 8-methyl-trans-dec-2-enoyl-ACPNAD+ oxidoreductase (A-specific) (EAR8M10x), EC 1.3.1.9
   8-methyl-trans-dec-2-enoyl-ACP + H+ + NADH → 8-methyl-decanoyl-ACP + NAD+  (cytosol)

43. 8-methyl-decanoyl-ACPmalonyl-[acyl-carrier-protein] C-acyltransferase (decarboxylating) (3OAS8M10), EC 2.3.1.41
   8-methyl-decanoyl-ACP + H+ + Malonyl-[acyl-carrier protein] → 10-methyl-3-oxo-dodecanoyl-ACP + acyl carrier protein + CO2  (cytosol)
   Genes: ERR1022333.contigs.RAST.CDS.114 and ERR1022333.contigs.RAST.CDS.119

44. 10-methyl-3-oxo-dodecanoyl-ACPNADP+ oxidoreductase (3OAR10M12), EC 1.1.1.100
   10-methyl-3-oxo-dodecanoyl-ACP + H+ + NADPH ⇌ 10-methyl-3-hydroxy-dodecanoyl-ACP + NADP+  (cytosol)
   Genes: ERR1022333.contigs.RAST.CDS.1789 or ERR1022333.contigs.RAST.CDS.2370 or ERR1022333.contigs.RAST.CDS.1524 or ERR1022333.contigs.RAST.CDS.227 or ERR1022333.contigs.RAST.CDS.2217 or ERR1022333.contigs.RAST.CDS.2241 or ERR1022333.contigs.RAST.CDS.446 or ERR1022333.contigs.RAST.CDS.1811 or ERR1022333.contigs.RAST.CDS.1240 or ERR1022333.contigs.RAST.CDS.115 or ERR1022333.contigs.RAST.CDS.417 or ERR1022333.contigs.RAST.CDS.587

45. 10-methyl-3-hydroxy-dodecanoyl-ACP hydro-lyase (3HAD10M12), EC 4.2.1.59
   10-methyl-3-hydroxy-dodecanoyl-ACP → 10-methyl-trans-dodec-2-enoyl-ACP + H2O  (cytosol)

46. 10mtddec2eACP[c][e]:nad[c]P+ oxidoreductase (A-specific) (EAR10M12), EC 1.3.1.10
   10-methyl-trans-dodec-2-enoyl-ACP + H+ + NADPH → 10-methyl-dodecanoyl-ACP + NADP+  (cytosol)

47. 10-methyl-dodecanoyl-ACPmalonyl-[acyl-carrier-protein] C-acyltransferase (decarboxylating) (3OAS10M12), EC 2.3.1.41
   10-methyl-dodecanoyl-ACP + H+ + Malonyl-[acyl-carrier protein] → 12-methyl-3-oxo-tetra-decanoyl-ACP + acyl carrier protein + CO2  (cytosol)
   Genes: ERR1022333.contigs.RAST.CDS.119 and ERR1022333.contigs.RAST.CDS.114

48. 12-methyl-3-oxo-tetra-decanoyl-ACPNADP+ oxidoreductase (3OAR12M14), EC 1.1.1.100
   12-methyl-3-oxo-tetra-decanoyl-ACP + H+ + NADPH ⇌ 12-methyl-3-hydroxy-tetra-decanoyl-ACP + NADP+  (cytosol)
   Genes: ERR1022333.contigs.RAST.CDS.1789 or ERR1022333.contigs.RAST.CDS.227 or ERR1022333.contigs.RAST.CDS.2370 or ERR1022333.contigs.RAST.CDS.1524 or ERR1022333.contigs.RAST.CDS.2241 or ERR1022333.contigs.RAST.CDS.446 or ERR1022333.contigs.RAST.CDS.2217 or ERR1022333.contigs.RAST.CDS.1240 or ERR1022333.contigs.RAST.CDS.1811 or ERR1022333.contigs.RAST.CDS.115 or ERR1022333.contigs.RAST.CDS.417 or ERR1022333.contigs.RAST.CDS.587

49. 12-methyl-3-hydroxy-tetra-decanoyl-ACP hydro-lyase (3HAD12M14), EC 4.2.1.59
   12-methyl-3-hydroxy-tetra-decanoyl-ACP → 12-methyl-trans-tetra-dec-2-enoyl-ACP + H2O  (cytosol)

50. 12-methyl-trans-tetra-dec-2-enoyl-ACPNAD+ oxidoreductase (A-specific) (EAR12M14x), EC 1.3.1.9
   12-methyl-trans-tetra-dec-2-enoyl-ACP + H+ + NADH → 12-methyl-tetra-decanoyl-ACP + NAD+  (cytosol)

51. 12-methyl-tetra-decanoyl-ACPmalonyl-[acyl-carrier-protein] C-acyltransferase (decarboxylating) (3OAS12M14), EC 2.3.1.41
   12-methyl-tetra-decanoyl-ACP + H+ + Malonyl-[acyl-carrier protein] → 14-methyl-3-oxo-hexa-decanoyl-ACP + acyl carrier protein + CO2  (cytosol)
   Genes: ERR1022333.contigs.RAST.CDS.119 and ERR1022333.contigs.RAST.CDS.114

52. 14-methyl-3-oxo-hexa-decanoyl-ACPNADP+ oxidoreductase (3OAR14M16), EC 1.1.1.100
   14-methyl-3-oxo-hexa-decanoyl-ACP + H+ + NADPH ⇌ 14-methyl-3-hydroxy-hexa-decanoyl-ACP + NADP+  (cytosol)
   Genes: ERR1022333.contigs.RAST.CDS.417 or ERR1022333.contigs.RAST.CDS.587 or ERR1022333.contigs.RAST.CDS.1811 or ERR1022333.contigs.RAST.CDS.1240 or ERR1022333.contigs.RAST.CDS.115 or ERR1022333.contigs.RAST.CDS.2370 or ERR1022333.contigs.RAST.CDS.1524 or ERR1022333.contigs.RAST.CDS.227 or ERR1022333.contigs.RAST.CDS.2217 or ERR1022333.contigs.RAST.CDS.2241 or ERR1022333.contigs.RAST.CDS.446 or ERR1022333.contigs.RAST.CDS.1789

53. 14-methyl-3-hydroxy-hexa-decanoyl-ACP hydro-lyase (3HAD14M16), EC 4.2.1.59
   14-methyl-3-hydroxy-hexa-decanoyl-ACP → 14-methyl-trans-hexa-dec-2-enoyl-ACP + H2O  (cytosol)

54. 14mtpalm2eACP[c][e]:nad[c]P+ oxidoreductase (A-specific) (EAR14M16), EC 1.3.1.10
   14-methyl-trans-hexa-dec-2-enoyl-ACP + H+ + NADPH → 14-methyl-hexa-decanoyl-ACP + NADP+  (cytosol)

55. 4-methyl-pentanoyl-ACPmalonyl-[acyl-carrier-protein] C-acyltransferase (decarboxylating) (3OAS4M5), EC 2.3.1.41
   4-methyl-pentanoyl-ACP + H+ + Malonyl-[acyl-carrier protein] → 6-methyl-3-oxo-heptanoyl-ACP + acyl carrier protein + CO2  (cytosol)
   Genes: ERR1022333.contigs.RAST.CDS.119 and ERR1022333.contigs.RAST.CDS.114

56. 6-methyl-3-oxo-heptanoyl-ACPNADP+ oxidoreductase (3OAR6M7), EC 1.1.1.100
   6-methyl-3-oxo-heptanoyl-ACP + H+ + NADPH ⇌ 6-methyl-3-hydroxy-heptanoyl-ACP + NADP+  (cytosol)
   Genes: ERR1022333.contigs.RAST.CDS.587 or ERR1022333.contigs.RAST.CDS.417 or ERR1022333.contigs.RAST.CDS.115 or ERR1022333.contigs.RAST.CDS.1811 or ERR1022333.contigs.RAST.CDS.1240 or ERR1022333.contigs.RAST.CDS.2217 or ERR1022333.contigs.RAST.CDS.446 or ERR1022333.contigs.RAST.CDS.2241 or ERR1022333.contigs.RAST.CDS.1524 or ERR1022333.contigs.RAST.CDS.2370 or ERR1022333.contigs.RAST.CDS.227 or ERR1022333.contigs.RAST.CDS.1789

57. 6-methyl-heptanoyl-ACPmalonyl-[acyl-carrier-protein] C-acyltransferase (decarboxylating) (3OAS6M7), EC 2.3.1.41
   6-methyl-heptanoyl-ACP + H+ + Malonyl-[acyl-carrier protein] → 8-methyl-3-oxo-nonanoyl-ACP + acyl carrier protein + CO2  (cytosol)
   Genes: ERR1022333.contigs.RAST.CDS.114 and ERR1022333.contigs.RAST.CDS.119

58. 8-methyl-3-oxo-nonanoyl-ACPNADP+ oxidoreductase (3OAR8M9), EC 1.1.1.100
   8-methyl-3-oxo-nonanoyl-ACP + H+ + NADPH ⇌ 8-methyl-3-hydroxy-nonanoyl-ACP + NADP+  (cytosol)
   Genes: ERR1022333.contigs.RAST.CDS.1789 or ERR1022333.contigs.RAST.CDS.2217 or ERR1022333.contigs.RAST.CDS.446 or ERR1022333.contigs.RAST.CDS.2241 or ERR1022333.contigs.RAST.CDS.1524 or ERR1022333.contigs.RAST.CDS.2370 or ERR1022333.contigs.RAST.CDS.227 or ERR1022333.contigs.RAST.CDS.115 or ERR1022333.contigs.RAST.CDS.1811 or ERR1022333.contigs.RAST.CDS.1240 or ERR1022333.contigs.RAST.CDS.587 or ERR1022333.contigs.RAST.CDS.417

59. 8-methyl-nonanoyl-ACPmalonyl-[acyl-carrier-protein] C-acyltransferase (decarboxylating) (3OAS8M9), EC 2.3.1.41
   8-methyl-nonanoyl-ACP + H+ + Malonyl-[acyl-carrier protein] → 10-methyl-3-oxo-undecanoyl-ACP + acyl carrier protein + CO2  (cytosol)
   Genes: ERR1022333.contigs.RAST.CDS.119 and ERR1022333.contigs.RAST.CDS.114

60. 10-methyl-3-oxo-undecanoyl-ACPNADP+ oxidoreductase (3OAR10M11), EC 1.1.1.100
   10-methyl-3-oxo-undecanoyl-ACP + H+ + NADPH ⇌ 10-methyl-3-hydroxy-undecanoyl-ACP + NADP+  (cytosol)
   Genes: ERR1022333.contigs.RAST.CDS.417 or ERR1022333.contigs.RAST.CDS.587 or ERR1022333.contigs.RAST.CDS.1240 or ERR1022333.contigs.RAST.CDS.1811 or ERR1022333.contigs.RAST.CDS.115 or ERR1022333.contigs.RAST.CDS.227 or ERR1022333.contigs.RAST.CDS.1524 or ERR1022333.contigs.RAST.CDS.2370 or ERR1022333.contigs.RAST.CDS.2241 or ERR1022333.contigs.RAST.CDS.446 or ERR1022333.contigs.RAST.CDS.2217 or ERR1022333.contigs.RAST.CDS.1789

61. 3-hydroxyacyl-CoA dehydrogenase (acetoacetyl-CoA) (HACD1), EC 1.1.1.35
   Acetoacetyl-CoA + H+ + NADH ⇌ (S)-3-hydroxybutanoyl-CoA(4-) + NAD+  (cytosol)
   Genes: ERR1022333.contigs.RAST.CDS.2275 and unknown gene

62. 3-hydroxyacyl-CoA dehydrogenase (3-oxohexanoyl-CoA) (HACD2), EC 1.1.1.35
   3-Oxohexanoyl-CoA + H+ + NADH ⇌ (S)-3-Hydroxyhexanoyl-CoA + NAD+  (cytosol)
   Genes: ERR1022333.contigs.RAST.CDS.2275 and unknown gene

63. 3-hydroxyacyl-CoA dehydrogenase (3-oxooctanoyl-CoA) (HACD3), EC 1.1.1.35
   3-Oxooctanoyl-CoA + H+ + NADH ⇌ (S)-3-Hydroxyoctanoyl-CoA + NAD+  (cytosol)
   Genes: ERR1022333.contigs.RAST.CDS.2275 and unknown gene

64. 3-hydroxyacyl-CoA dehydrogenase (3-oxodecanoyl-CoA) (HACD4), EC 1.1.1.35
   3-Oxodecanoyl-CoA + H+ + NADH ⇌ (S)-3-Hydroxydecanoyl-CoA + NAD+  (cytosol)
   Genes: unknown gene and ERR1022333.contigs.RAST.CDS.2275

65. 3-hydroxyacyl-CoA dehydrogenase (3-oxododecanoyl-CoA) (HACD5), EC 1.1.1.35
   3-Oxododecanoyl-CoA + H+ + NADH ⇌ (S)-3-Hydroxydodecanoyl-CoA + NAD+  (cytosol)
   Genes: ERR1022333.contigs.RAST.CDS.2275 and unknown gene

66. 3-hydroxyacyl-CoA dehydrogenase (3-oxotetradecanoyl-CoA) (HACD6), EC 1.1.1.35
   3-Oxotetradecanoyl-CoA + H+ + NADH ⇌ (S)-3-Hydroxytetradecanoyl-CoA + NAD+  (cytosol)
   Genes: unknown gene and ERR1022333.contigs.RAST.CDS.2275

67. 3-hydroxyacyl-CoA dehydrogenase (3-oxohexadecanoyl-CoA) (HACD7), EC 1.1.1.35
   3-oxopalmitoyl-CoA(4-) + H+ + NADH ⇌ (S)-3-Hydroxyhexadecanoyl-CoA + NAD+  (cytosol)
   Genes: unknown gene and ERR1022333.contigs.RAST.CDS.2275

68. 3-hydroxyacyl-CoA dehydrogenase (2-Methylacetoacetyl-CoA) (HACD9), EC 1.1.1.35
   (2S,3S)-3-hydroxy-2-methylbutanoyl-CoA(4-) + NAD+ ⇌ 2-methylacetoacetyl-CoA(4-) + H+ + NADH  (cytosol)
   Genes: ERR1022333.contigs.RAST.CDS.2275 and unknown gene

69. 3-hydroxyadipyl-CoA dehydrogenase (NADH) (HADPCOADH3), EC 1.1.1.35
   (3S)-3-Hydroxyadipyl-CoA + NAD+ → H+ + NADH + 3-Oxoadipyl-CoA  (cytosol)
   Genes: ERR1022333.contigs.RAST.CDS.2275 and unknown gene

70. beta-ketoacyl-ACP synthase (KAS14), EC 2.3.1.41
   Acetyl-ACP + H+ + Malonyl-[acyl-carrier protein] → acyl carrier protein + Acetoacetyl-ACP + CO2  (cytosol)
   Genes: ERR1022333.contigs.RAST.CDS.119 and ERR1022333.contigs.RAST.CDS.114

71. 3-oxoacyl-[acyl-carrier-protein] reductase (n-C4:0) (3OAR40), EC 1.1.1.100
   Acetoacetyl-ACP + H+ + NADPH ⇌ (3R)-3-Hydroxyacyl-[acyl-carrier protein] + NADP+  (cytosol)
   Genes: ERR1022333.contigs.RAST.CDS.1524 or ERR1022333.contigs.RAST.CDS.2370 or ERR1022333.contigs.RAST.CDS.227 or ERR1022333.contigs.RAST.CDS.2217 or ERR1022333.contigs.RAST.CDS.446 or ERR1022333.contigs.RAST.CDS.2241 or ERR1022333.contigs.RAST.CDS.1789 or ERR1022333.contigs.RAST.CDS.417 or ERR1022333.contigs.RAST.CDS.587 or ERR1022333.contigs.RAST.CDS.1811 or ERR1022333.contigs.RAST.CDS.1240 or ERR1022333.contigs.RAST.CDS.115

72. 3-hydroxyacyl-[acyl-carrier-protein] dehydratase (n-C4:0) (3HAD40), EC 4.2.1.59
   (3R)-3-Hydroxyacyl-[acyl-carrier protein] → But-2-enoyl-[acyl-carrier protein] + H2O  (cytosol)

73. enoyl-[acyl-carrier-protein] reductase (NADH) (n-C4:0) (EAR40x), EC 1.3.1.9
   But-2-enoyl-[acyl-carrier protein] + H+ + NADH → Butyryl-ACP (n-C4:0ACP) + NAD+  (cytosol)

74. 3-oxoacyl-[acyl-carrier-protein] synthase (n-C6:0) (3OAS60), EC 2.3.1.41
   Butyryl-ACP (n-C4:0ACP) + H+ + Malonyl-[acyl-carrier protein] → 3-Oxohexanoyl-[acyl-carrier protein] + acyl carrier protein + CO2  (cytosol)
   Genes: ERR1022333.contigs.RAST.CDS.119 and ERR1022333.contigs.RAST.CDS.114

75. 3-oxoacyl-[acyl-carrier-protein] reductase (n-C6:0) (3OAR60), EC 1.1.1.100
   3-Oxohexanoyl-[acyl-carrier protein] + H+ + NADPH ⇌ (R)-3-Hydroxyhexanoyl-[acyl-carrier protein] + NADP+  (cytosol)
   Genes: ERR1022333.contigs.RAST.CDS.227 or ERR1022333.contigs.RAST.CDS.1524 or ERR1022333.contigs.RAST.CDS.2370 or ERR1022333.contigs.RAST.CDS.446 or ERR1022333.contigs.RAST.CDS.2241 or ERR1022333.contigs.RAST.CDS.2217 or ERR1022333.contigs.RAST.CDS.1789 or ERR1022333.contigs.RAST.CDS.417 or ERR1022333.contigs.RAST.CDS.587 or ERR1022333.contigs.RAST.CDS.1240 or ERR1022333.contigs.RAST.CDS.1811 or ERR1022333.contigs.RAST.CDS.115

76. 3-hydroxyacyl-[acyl-carrier-protein] dehydratase (n-C6:0) (3HAD60), EC 4.2.1.59
   (R)-3-Hydroxyhexanoyl-[acyl-carrier protein] → H2O + trans-Hex-2-enoyl-[acyl-carrier protein]  (cytosol)

77. enoyl-[acyl-carrier-protein] reductase (NADH) (n-C6:0) (EAR60x), EC 1.3.1.9
   H+ + NADH + trans-Hex-2-enoyl-[acyl-carrier protein] → Hexanoyl-ACP (n-C6:0ACP) + NAD+  (cytosol)

78. 3-oxoacyl-[acyl-carrier-protein] synthase (n-C8:0) (3OAS80), EC 2.3.1.41
   H+ + Hexanoyl-ACP (n-C6:0ACP) + Malonyl-[acyl-carrier protein] → 3-Oxooctanoyl-[acyl-carrier protein] + acyl carrier protein + CO2  (cytosol)
   Genes: ERR1022333.contigs.RAST.CDS.114 and ERR1022333.contigs.RAST.CDS.119

79. 3-oxoacyl-[acyl-carrier-protein] reductase (n-C8:0) (3OAR80), EC 1.1.1.100
   3-Oxooctanoyl-[acyl-carrier protein] + H+ + NADPH ⇌ (R)-3-Hydroxyoctanoyl-[acyl-carrier protein] + NADP+  (cytosol)
   Genes: ERR1022333.contigs.RAST.CDS.1789 or ERR1022333.contigs.RAST.CDS.2217 or ERR1022333.contigs.RAST.CDS.446 or ERR1022333.contigs.RAST.CDS.2241 or ERR1022333.contigs.RAST.CDS.2370 or ERR1022333.contigs.RAST.CDS.1524 or ERR1022333.contigs.RAST.CDS.227 or ERR1022333.contigs.RAST.CDS.115 or ERR1022333.contigs.RAST.CDS.1811 or ERR1022333.contigs.RAST.CDS.1240 or ERR1022333.contigs.RAST.CDS.587 or ERR1022333.contigs.RAST.CDS.417

80. 3-hydroxyacyl-[acyl-carrier-protein] dehydratase (n-C8:0) (3HAD80), EC 4.2.1.59
   (R)-3-Hydroxyoctanoyl-[acyl-carrier protein] → H2O + trans-Oct-2-enoyl-[acyl-carrier protein]  (cytosol)

81. enoyl-[acyl-carrier-protein] reductase (NADH) (n-C8:0) (EAR80x), EC 1.3.1.9
   H+ + NADH + trans-Oct-2-enoyl-[acyl-carrier protein] → NAD+ + Octanoyl-ACP (n-C8:0ACP)  (cytosol)

82. 3-oxoacyl-[acyl-carrier-protein] synthase (n-C10:0) (3OAS100), EC 2.3.1.41
   H+ + Malonyl-[acyl-carrier protein] + Octanoyl-ACP (n-C8:0ACP) → 3-Oxodecanoyl-[acyl-carrier protein] + acyl carrier protein + CO2  (cytosol)
   Genes: ERR1022333.contigs.RAST.CDS.119 and ERR1022333.contigs.RAST.CDS.114

83. 3-oxoacyl-[acyl-carrier-protein] reductase (n-C10:0) (3OAR100), EC 1.1.1.100
   3-Oxodecanoyl-[acyl-carrier protein] + H+ + NADPH ⇌ (R)-3-Hydroxydecanoyl-[acyl-carrier protein] + NADP+  (cytosol)
   Genes: ERR1022333.contigs.RAST.CDS.1789 or ERR1022333.contigs.RAST.CDS.2370 or ERR1022333.contigs.RAST.CDS.1524 or ERR1022333.contigs.RAST.CDS.227 or ERR1022333.contigs.RAST.CDS.2217 or ERR1022333.contigs.RAST.CDS.446 or ERR1022333.contigs.RAST.CDS.2241 or ERR1022333.contigs.RAST.CDS.1811 or ERR1022333.contigs.RAST.CDS.1240 or ERR1022333.contigs.RAST.CDS.115 or ERR1022333.contigs.RAST.CDS.417 or ERR1022333.contigs.RAST.CDS.587

84. 3-hydroxyacyl-[acyl-carrier-protein] dehydratase (n-C10:0) (3HAD100), EC 4.2.1.59
   (R)-3-Hydroxydecanoyl-[acyl-carrier protein] → H2O + trans-Dec-2-enoyl-[acyl-carrier protein]  (cytosol)

85. enoyl-[acyl-carrier-protein] reductase (NADH) (n-C10:0) (EAR100x), EC 1.3.1.9
   H+ + NADH + trans-Dec-2-enoyl-[acyl-carrier protein] → Decanoyl-ACP (n-C10:0ACP) + NAD+  (cytosol)

86. 3-oxoacyl-[acyl-carrier-protein] synthase (n-C12:0) (3OAS120), EC 2.3.1.41
   Decanoyl-ACP (n-C10:0ACP) + H+ + Malonyl-[acyl-carrier protein] → 3-Oxododecanoyl-[acyl-carrier protein] + acyl carrier protein + CO2  (cytosol)
   Genes: ERR1022333.contigs.RAST.CDS.114 and ERR1022333.contigs.RAST.CDS.119

87. 3-oxoacyl-[acyl-carrier-protein] reductase (n-C12:0) (3OAR120), EC 1.1.1.100
   3-Oxododecanoyl-[acyl-carrier protein] + H+ + NADPH ⇌ (R)-3-Hydroxydodecanoyl-[acyl-carrier protein] + NADP+  (cytosol)
   Genes: ERR1022333.contigs.RAST.CDS.1789 or ERR1022333.contigs.RAST.CDS.2370 or ERR1022333.contigs.RAST.CDS.1524 or ERR1022333.contigs.RAST.CDS.227 or ERR1022333.contigs.RAST.CDS.2217 or ERR1022333.contigs.RAST.CDS.2241 or ERR1022333.contigs.RAST.CDS.446 or ERR1022333.contigs.RAST.CDS.1811 or ERR1022333.contigs.RAST.CDS.1240 or ERR1022333.contigs.RAST.CDS.115 or ERR1022333.contigs.RAST.CDS.417 or ERR1022333.contigs.RAST.CDS.587

88. 3-hydroxyacyl-[acyl-carrier-protein] dehydratase (n-C12:0) (3HAD120), EC 4.2.1.59
   (R)-3-Hydroxydodecanoyl-[acyl-carrier protein] → H2O + trans-Dodec-2-enoyl-[acyl-carrier protein]  (cytosol)

89. enoyl-[acyl-carrier-protein] reductase (NADH) (n-C12:0) (EAR120x), EC 1.3.1.9
   H+ + NADH + trans-Dodec-2-enoyl-[acyl-carrier protein] → Dodecanoyl-ACP (n-C12:0ACP) + NAD+  (cytosol)

90. 3-oxoacyl-[acyl-carrier-protein] synthase (n-C14:0) (3OAS140), EC 2.3.1.41
   Dodecanoyl-ACP (n-C12:0ACP) + H+ + Malonyl-[acyl-carrier protein] → 3-Oxotetradecanoyl-[acyl-carrier protein] + acyl carrier protein + CO2  (cytosol)
   Genes: ERR1022333.contigs.RAST.CDS.114 and ERR1022333.contigs.RAST.CDS.119

91. 3-oxoacyl-[acyl-carrier-protein] reductase (n-C14:0) (3OAR140), EC 1.1.1.100
   3-Oxotetradecanoyl-[acyl-carrier protein] + H+ + NADPH ⇌ (R)-3-Hydroxytetradecanoyl-[acyl-carrier protein] + NADP+  (cytosol)
   Genes: ERR1022333.contigs.RAST.CDS.1789 or ERR1022333.contigs.RAST.CDS.1524 or ERR1022333.contigs.RAST.CDS.2370 or ERR1022333.contigs.RAST.CDS.227 or ERR1022333.contigs.RAST.CDS.2217 or ERR1022333.contigs.RAST.CDS.2241 or ERR1022333.contigs.RAST.CDS.446 or ERR1022333.contigs.RAST.CDS.1811 or ERR1022333.contigs.RAST.CDS.1240 or ERR1022333.contigs.RAST.CDS.115 or ERR1022333.contigs.RAST.CDS.417 or ERR1022333.contigs.RAST.CDS.587

92. 3-hydroxyacyl-[acyl-carrier-protein] dehydratase (n-C14:0) (3HAD140), EC 4.2.1.59
   (R)-3-Hydroxytetradecanoyl-[acyl-carrier protein] → H2O + trans-Tetradec-2-enoyl-[acyl-carrier protein]  (cytosol)

93. enoyl-[acyl-carrier-protein] reductase (NADH) (n-C14:0) (EAR140x), EC 1.3.1.9
   H+ + NADH + trans-Tetradec-2-enoyl-[acyl-carrier protein] → Myristoyl-ACP (n-C14:0ACP) + NAD+  (cytosol)

94. 3-oxoacyl-[acyl-carrier-protein] synthase (n-C16:0) (3OAS160), EC 2.3.1.41
   H+ + Malonyl-[acyl-carrier protein] + Myristoyl-ACP (n-C14:0ACP) → 3-Oxohexadecanoyl-[acyl-carrier protein] + acyl carrier protein + CO2  (cytosol)
   Genes: ERR1022333.contigs.RAST.CDS.114 and ERR1022333.contigs.RAST.CDS.119

95. 3-oxoacyl-[acyl-carrier-protein] reductase (n-C16:0) (3OAR160), EC 1.1.1.100
   3-Oxohexadecanoyl-[acyl-carrier protein] + H+ + NADPH ⇌ R-3-hydroxypalmitoyl-[acyl-carrier protein] + NADP+  (cytosol)
   Genes: ERR1022333.contigs.RAST.CDS.417 or ERR1022333.contigs.RAST.CDS.587 or ERR1022333.contigs.RAST.CDS.1240 or ERR1022333.contigs.RAST.CDS.1811 or ERR1022333.contigs.RAST.CDS.115 or ERR1022333.contigs.RAST.CDS.227 or ERR1022333.contigs.RAST.CDS.1524 or ERR1022333.contigs.RAST.CDS.2370 or ERR1022333.contigs.RAST.CDS.446 or ERR1022333.contigs.RAST.CDS.2241 or ERR1022333.contigs.RAST.CDS.2217 or ERR1022333.contigs.RAST.CDS.1789

96. 3-hydroxyacyl-[acyl-carrier-protein] dehydratase (n-C16:0) (3HAD160), EC 4.2.1.59
   R-3-hydroxypalmitoyl-[acyl-carrier protein] → H2O + trans-Hexadec-2-enoyl-[acyl-carrier protein]  (cytosol)

97. enoyl-[acyl-carrier-protein] reductase (NADH) (n-C16:0) (EAR160x), EC 1.3.1.9
   H+ + NADH + trans-Hexadec-2-enoyl-[acyl-carrier protein] → NAD+ + Palmitoyl-ACP (n-C16:0ACP)  (cytosol)

98. 3-oxoacyl-[acyl-carrier-protein] synthase (n-C18:0) (3OAS180), EC 2.3.1.41
   H+ + Malonyl-[acyl-carrier protein] + Palmitoyl-ACP (n-C16:0ACP) → 3-Oxooctadecanoyl-[acyl-carrier protein] + acyl carrier protein + CO2  (cytosol)
   Genes: ERR1022333.contigs.RAST.CDS.119 and ERR1022333.contigs.RAST.CDS.114

99. 3-oxoacyl-[acyl-carrier-protein] reductase (n-C18:0) (3OAR180), EC 1.1.1.100
   3-Oxooctadecanoyl-[acyl-carrier protein] + H+ + NADPH ⇌ (R)-3-Hydroxyoctadecanoyl-[acyl-carrier protein] + NADP+  (cytosol)
   Genes: ERR1022333.contigs.RAST.CDS.115 or ERR1022333.contigs.RAST.CDS.1811 or ERR1022333.contigs.RAST.CDS.1240 or ERR1022333.contigs.RAST.CDS.587 or ERR1022333.contigs.RAST.CDS.417 or ERR1022333.contigs.RAST.CDS.1789 or ERR1022333.contigs.RAST.CDS.2217 or ERR1022333.contigs.RAST.CDS.2241 or ERR1022333.contigs.RAST.CDS.446 or ERR1022333.contigs.RAST.CDS.2370 or ERR1022333.contigs.RAST.CDS.1524 or ERR1022333.contigs.RAST.CDS.227

100. 3-hydroxyacyl-[acyl-carrier-protein] dehydratase (n-C18:0) (3HAD180), EC 4.2.1.59
   (R)-3-Hydroxyoctadecanoyl-[acyl-carrier protein] → H2O + trans-octadec-2-enoyl-[acyl-carrier protein]  (cytosol)

101. enoyl-[acyl-carrier-protein] reductase (NADH) (n-C18:0) (EAR180x), EC 1.3.1.9
   H+ + NADH + trans-octadec-2-enoyl-[acyl-carrier protein] → NAD+ + Octadecanoyl-ACP (n-C18:0ACP)  (cytosol)

Genes: ERR1022333.contigs.RAST.CDS.1789, ERR1022333.contigs.RAST.CDS.2370, ERR1022333.contigs.RAST.CDS.1524, ERR1022333.contigs.RAST.CDS.227, ERR1022333.contigs.RAST.CDS.2217, ERR1022333.contigs.RAST.CDS.446, ERR1022333.contigs.RAST.CDS.2241, ERR1022333.contigs.RAST.CDS.1811, ERR1022333.contigs.RAST.CDS.1240, ERR1022333.contigs.RAST.CDS.115, ERR1022333.contigs.RAST.CDS.417, ERR1022333.contigs.RAST.CDS.587, ERR1022333.contigs.RAST.CDS.119, ERR1022333.contigs.RAST.CDS.114, ERR1022333.contigs.RAST.CDS.2275